One subsystem of SRR9220801.asm1 (Gibbons-Lab/2021_microbiome_course_data), a genome-scale metabolic model of an organism or community that the file does not name: 3 reactions and 2 genes.
The model file names no subsystems; reactions are grouped by the subsystem or pathway that their identifiers have in BiGG, VMH, KEGG or MetaCyc, so a group may be only a fragment of its pathway.

1. Inorganic diphosphatase
   H2O + Diphosphate → 2 Phosphate + H+  (cytosol)
   Genes: k141_246_25

2. Polyphosphate utilization  GDP dependent
   47 GDP + Polyphosphate 50 → 47 GTP + Inorganic triphosphate  (cytosol)
   Genes: k141_138_44

3. Polyphosphate kinase  PolyP synthesis
   47 ATP + Inorganic triphosphate ⇌ 47 ADP + Polyphosphate 50  (cytosol)
   Genes: k141_138_44

Subsystem: Inorganic polyphosphates metabolism